Path2Models BMID000000141614: Atrazine degradation
Organism: Acetobacter pasteurianus IFO 3283-22
3 reactions and 5 genes.
The model assigns no subsystems; reactions are grouped by the KEGG pathway of their KEGG reaction, so a group may be only a fragment of its pathway. Arrows are two-way because the pipeline did not curate directions.

reaction | equation | compartment | EC | gene rule | PMID
MNXR5297_i: Urea amidohydrolase | 2 H(+) + urea + H2O <=> CO(2) + 2 NH4(+) | intracellular | 3.5.1.5 | APA22_23440 or APA22_23450 or APA22_23460 | -
MNXR60338_i: 4-(ethylamino)-2-hydroxy-6-(isopropylamino)-1,3,5-triazine ethylaminohydrolase | H2O + 4-amino-6-chloro-1,3,5-triazin-2-ol <=> 2 H(+) + ammelide + Cl(-) | intracellular | 3.5.99.3 | APA22_12750 or APA22_12810 | -
MNXR6544_i: 4-(Ethylamino)-2-hydroxy-6-(isopropylamino)-1,3,5-triazine ethylaminohydrolase | H(+) + 4-ethylamino-6-isopropylamino-1,3,5-triazin-2-ol + H2O <=> N-isopropylammelide + ethylamine | intracellular | 3.5.99.3 | APA22_12750 or APA22_12810 | -

Genes: APA22_23440, APA22_23450, APA22_23460, APA22_12750, APA22_12810